One subsystem of Path2Models BMID000000141989, a genome-scale metabolic model of Methanosarcina acetivorans (strain ATCC 35395 / DSM 2834 / JCM 12185 / C2A): 37 reactions and 55 genes.
The model assigns no subsystems; reactions are grouped by the KEGG pathway of their KEGG reaction, so a group may be only a fragment of its pathway. Arrows are two-way because the pipeline did not curate directions.

reaction | equation | compartment | EC | gene rule | PMID
L-Glutamate:ammonia ligase (ADP-forming) | H(+) + L-glutamine zwitterion + ADP + phosphate ⇌ NH4(+) + ATP + L-glutamate | intracellular | 6.3.1.2 | glnA or MetaCyc_GI2O_3424_MONOMER or MetaCyc_GI2O_4270_MONOMER | -
L-glutamate:NAD+ oxidoreductase (deaminating) | H2O + NAD(+) + L-glutamate ⇌ H(+) + NADH(2-) + NH4(+) + 2-oxoglutarate | intracellular | 1.4.1.2, 1.4.1.3, 1.4.1.4 | MA_RS16565 or MA_RS03340 or MA_RS07185 or MA_RS09470 or gltA | -
L-Glutamate:NADP+ oxidoreductase (deaminating) | H2O + NADP(+) + L-glutamate ⇌ H(+) + NH4(+) + 2-oxoglutarate + NADPH | intracellular | 1.4.1.13, 1.4.1.2, 1.4.1.3, 1.4.1.4 | MA_RS16565 or MA_RS03340 or MA_RS07185 or MA_RS09470 or gltA or MetaCyc_GI2O_3205_MONOMER | -
N2-Acetyl-L-ornithine:2-oxoglutarate aminotransferase | 2-oxoglutarate + N(2)-acetyl-L-ornithine zwitterion ⇌ 2-acetamido-5-oxopentanoate + L-glutamate | intracellular | 2.6.1.11 | MA_RS00620 or MetaCyc_GI2O_120_MONOMER or MetaCyc_GI2O_2895_MONOMER | -
N-acetyl-L-glutamate-5-semialdehyde:NADP+ 5-oxidoreductase (phosphrylating) | H(+) + N-acetyl-L-gamma-glutamyl phosphate(3-) + NADPH ⇌ 2-acetamido-5-oxopentanoate + NADP(+) + phosphate | intracellular | 1.2.1.38 | argC or MetaCyc_GI2O_3609_MONOMER | -
L-Proline:NADP+ 5-oxidoreductase | 2 H(+) + (S)-1-pyrroline-5-carboxylate + NADPH ⇌ L-proline + NADP(+) | intracellular | 1.5.1.2 | proC or MetaCyc_GI2O_4152_MONOMER | -
trans-4-Hydroxy-L-proline:NADP+ 5-oxidoreductase | H(+) + H(+) + NADPH + 1-pyrroline-3-hydroxy-5-carboxylate ⇌ NADP(+) + trans-4-hydroxy-L-proline zwitterion | intracellular | 1.5.1.12, 1.5.1.2 | proC | -
trans-4-Hydroxy-L-proline:NAD+ 5-oxidoreductase | H(+) + H(+) + NADH(2-) + 1-pyrroline-3-hydroxy-5-carboxylate ⇌ NAD(+) + trans-4-hydroxy-L-proline zwitterion | intracellular | 1.5.1.12, 1.5.1.2 | proC | -
trans-4-Hydroxy-L-proline:(acceptor) oxidoreductase | H(+) + FADH2 + 1-pyrroline-3-hydroxy-5-carboxylate ⇌ trans-4-hydroxy-L-proline zwitterion + FAD | intracellular | 1.5.-.-, 1.5.1.12, 1.5.99.8 | proC | -
L-Proline:NAD+ 5-oxidoreductase | H(+) + H(+) + NADH(2-) + (S)-1-pyrroline-5-carboxylate ⇌ L-proline + NAD(+) | intracellular | 1.5.1.2, 1.5.99.8 | proC | -
4-aminobutanal:NAD+ 1-oxidoreductase | H2O + 4-ammoniobutanal + NAD(+) ⇌ 2 H(+) + NADH(2-) + 4-aminobutanoate | intracellular | 1.2.1.-, 1.2.1.19, 1.2.1.3 | MA_RS15015 | -
4-Aminobutyraldehyde:NAD+ oxidoreductase | H2O + 4-ammoniobutanal + NADP(+) ⇌ 2 H(+) + 4-aminobutanoate + NADPH | intracellular | 1.2.1.3 | MA_RS15015 | -
N4-Acetylaminobutanal:NAD+ oxidoreductase | 2 H(+) + NADH(2-) + 4-acetamidobutanoate ⇌ 4-acetamidobutanal + H2O + NAD(+) | intracellular | 1.2.1.3 | MA_RS15015 or MetaCyc_GI2O_715_MONOMER or MetaCyc_GI2O_1368_MONOMER or MetaCyc_GI2O_2896_MONOMER or MetaCyc_GI2O_4129_MONOMER | -
N-succinyl-L-glutamate 5-semialdehyde:NAD+ oxidoreductase | 2 H(+) + NADH(2-) + N-(3-carboxylatopropanoyl)-L-glutamate(3-) ⇌ N-succinyl-L-glutamic 5-semialdehyde(2-) + H2O + NAD(+) | intracellular | 1.2.1.71 | MetaCyc_GI2O_715_MONOMER or MetaCyc_GI2O_1368_MONOMER or MetaCyc_GI2O_2896_MONOMER or MetaCyc_GI2O_4129_MONOMER | -
L-ornithine ammonia-lyase (cyclizing; L-proline-forming) | L-ornithinium(1+) ⇌ L-proline + NH4(+) | intracellular | 4.3.1.12 | ala | -
L-Arginine iminohydrolase | H2O + L-argininium(1+) ⇌ NH4(+) + L-citrulline zwitterion | intracellular | 3.5.3.15, 3.5.3.6 | MA_RS04135 or MetaCyc_GI2O_804_MONOMER | -
L-Citrulline:L-aspartate ligase (AMP-forming) | H(+) + diphosphate(3-) + AMP + (N(omega)-L-arginino)succinate(1-) ⇌ L-citrulline zwitterion + ATP + L-aspartate(1-) | intracellular | 6.3.4.5 | MA_RS11125 or MetaCyc_GI2O_2160_MONOMER | -
Carbamoyl-phosphate:L-ornithine carbamoyltransferase | H(+) + L-citrulline zwitterion + phosphate ⇌ L-ornithinium(1+) + carbamoyl phosphate(2-) | intracellular | 2.1.3.3 | argF or MetaCyc_GI2O_3351_MONOMER | -
N2-Acetyl-L-ornithine:L-glutamate N-acetyltransferase | L-ornithinium(1+) + N-acetyl-L-glutamate(2-) ⇌ N(2)-acetyl-L-ornithine zwitterion + L-glutamate | intracellular | 2.3.1.35 | argJ or MetaCyc_GI2O_3607_MONOMER | -
N2-Acetyl-L-ornithine amidohydrolase | H2O + N(2)-acetyl-L-ornithine zwitterion ⇌ L-ornithinium(1+) + acetate | intracellular | 3.5.1.14, 3.5.1.16 | argJ | -
L-ornithine carboxy-lyase (putrescine-forming) | H(+) + L-ornithinium(1+) ⇌ putrescine + CO(2) | intracellular | 4.1.1.17 | MA_RS14275 or MetaCyc_GI2O_2758_MONOMER | -
L-arginine carboxy-lyase (agmatine-forming) | H(+) + L-argininium(1+) ⇌ CO(2) + agmatinium(2+) | intracellular | 4.1.1.19 | MA_RS15770 or MA_RS18280 or MetaCyc_GI2O_3045_MONOMER or MetaCyc_GI2O_3540_MONOMER | -
Agmatine amidinohydrolase | H2O + agmatinium(2+) ⇌ urea + putrescine | intracellular | 3.5.3.11 | speB or MetaCyc_GI2O_4035_MONOMER | -
acetyl-CoA:putrescine N-acetyltransferase | H(+) + N-acetylputrescinium + CoA ⇌ putrescine + acetyl-CoA(4-) | intracellular | 2.3.1.57 | MetaCyc_GI2O_1810_MONOMER | -
acetyl-CoA:L-glutamate N-acetyltransferase | H(+) + CoA + N-acetyl-L-glutamate(2-) ⇌ acetyl-CoA(4-) + L-glutamate | intracellular | 2.1.4.1, 2.3.1.1 | MA_RS01280 or argJ or MA_RS22670 or MetaCyc_GI2O_3607_MONOMER or MetaCyc_GI2O_4393_MONOMER | -
L-erythro-4-hydroxyglutamate:2-oxoglutarate aminotransferase | 2-oxoglutarate + 4-hydroxy-L-glutamate(1-) ⇌ L-glutamate + D-4-hydroxy-2-oxoglutarate | intracellular | 2.6.1.1, 2.6.1.23 | MA_RS03340 or MA_RS07185 or MA_RS09470 | -
D-Aspartate:2-oxoglutarate aminotransferase | 4-hydroxy-L-glutamate(1-) + oxaloacetate ⇌ D-4-hydroxy-2-oxoglutarate + D-aspartate(1-) | intracellular | 2.6.1.21 | MA_RS03340 or MA_RS07185 or MA_RS09470 | -
ATP:L-glutamate 5-phosphotransferase | ATP + L-glutamate ⇌ L-gamma-glutamyl phosphate(2-) + ADP | intracellular | 2.7.2.11 | proB or MetaCyc_GI2O_4151_MONOMER | -
L-glutamate-5-semialdehyde:NADP+ 5-oxidoreductase (phosphorylating) | H(+) + L-gamma-glutamyl phosphate(2-) + NADPH ⇌ L-glutamic 5-semialdehyde zwitterion + NADP(+) + phosphate | intracellular | 1.2.1.41 | MA_RS21395 or MetaCyc_GI2O_4150_MONOMER | -
R03314 | H(+) + H2O + (S)-1-pyrroline-5-carboxylate ⇌ L-glutamic 5-semialdehyde zwitterion | intracellular | - | - | -
L-Arginine,NADPH:oxygen oxidoreductase (nitric-oxide-forming) | 4 H2O + 2 L-citrulline zwitterion + 2 nitric oxide + 3 NADP(+) ⇌ H(+) + 4 dioxygen + 3 NADPH + 2 L-argininium(1+) | intracellular | 1.14.13.165, 1.14.13.39 | MA_RS04135 | -
2-(Nomega-L-arginino)succinate arginine-lyase (fumarate-forming) | L-argininium(1+) + fumarate(2-) ⇌ (N(omega)-L-arginino)succinate(1-) | intracellular | 4.3.2.1 | argH or MetaCyc_GI2O_1331_MONOMER | -
L-Glutamine amidohydrolase | H2O + L-glutamine zwitterion ⇌ NH4(+) + L-glutamate | intracellular | 1.4.1.13, 1.4.7.1, 3.5.1.2, 3.5.1.38, 4.3.3.6, 6.3.5.4, 6.3.5.5 | glnA or MetaCyc_GI2O_1583_MONOMER or MetaCyc_GI2O_1985_MONOMER or MetaCyc_GI2O_2161_MONOMER or MetaCyc_GI2O_2162_MONOMER | -
Creatinine iminohydrolase | H(+) + creatinine + H2O ⇌ NH4(+) + N-methylhydantoin | intracellular | 3.5.4.1, 3.5.4.21 | MA_RS13305 | -
ATP:carbamate phosphotransferase | 2 H(+) + carbamoyl phosphate(2-) + ADP ⇌ CO(2) + NH4(+) + ATP | intracellular | 2.7.2.2 | - | -
L-proline:(acceptor) oxidoreductase | H(+) + AH2 + (S)-1-pyrroline-5-carboxylate ⇌ L-proline + an oxidized electron acceptor | intracellular | 1.5.99.8 | proC | -
ATP:N-acetyl-L-glutamate 5-phosphotransferase | ATP + N-acetyl-L-glutamate(2-) ⇌ N-acetyl-L-gamma-glutamyl phosphate(3-) + ADP | intracellular | 2.7.2.8 | argB or MetaCyc_GI2O_4573_MONOMER | -

Subsystem: Arginine and proline metabolism